One subsystem of EMBL GEMs Streptococcus mitis B6, a genome-scale metabolic model of Streptococcus mitis B6: 18 reactions and 24 genes.
The model file names no subsystems; reactions are grouped by the subsystem or pathway that their identifiers have in BiGG, VMH, KEGG or MetaCyc, so a group may be only a fragment of its pathway.

- Ethanol + Nicotinamide adenine dinucleotide phosphate ⇌ Acetaldehyde + H+ + Nicotinamide adenine dinucleotide phosphate - reduced in the cytosol. Alcohol dehydrogenase (ethanol, NADP) (EC 1.1.1.1, 1.1.1.184, 1.1.1.2), encoded by YP_003445356.1.
- D-Glycerate 2-phosphate ⇌ H2O + Phosphoenolpyruvate in the cytosol. Enolase (EC 4.2.1.11), encoded by YP_003446270.1.
- ADP + H+ + Phosphoenolpyruvate → ATP + Pyruvate in the cytosol. Pyruvate kinase (EC 2.7.1.40), encoded by YP_003446117.1.
- L-Lactate + Nicotinamide adenine dinucleotide ⇌ H+ + Nicotinamide adenine dinucleotide - reduced + Pyruvate in the cytosol. L-lactate dehydrogenase (EC 1.1.1.27), encoded by YP_003446118.1.
- D-Glycerate 2-phosphate ⇌ 3-Phospho-D-glycerate in the cytosol. Phosphoglycerate mutase (EC 5.4.2.12), encoded by YP_003445746.1 or YP_003446403.1 or YP_003446563.1 or YP_003446970.1.
- 3-Phospho-D-glycerate + ATP ⇌ 3-Phospho-D-glyceroyl phosphate + ADP in the cytosol. Phosphoglycerate kinase (EC 2.7.2.3), encoded by YP_003445485.1.
- Glyceraldehyde 3-phosphate + Nicotinamide adenine dinucleotide + Phosphate ⇌ 3-Phospho-D-glyceroyl phosphate + H+ + Nicotinamide adenine dinucleotide - reduced in the cytosol. Glyceraldehyde-3-phosphate dehydrogenase (EC 1.2.1.59), encoded by YP_003445385.1.
- D-Fructose 1,6-bisphosphate ⇌ Dihydroxyacetone phosphate + Glyceraldehyde 3-phosphate in the cytosol. Fructose-bisphosphate aldolase (EC 4.1.2.13), encoded by YP_003445811.1.
- Dihydroxyacetone phosphate ⇌ Glyceraldehyde 3-phosphate in the cytosol. Triose-phosphate isomerase (EC 5.3.1.1), encoded by YP_003446666.1.
- D-Glucose 6-phosphate + H2O → D-Glucose + Phosphate in the cytosol. Glucose-6-phosphate phosphatase (EC 3.1.3.9), encoded by YP_003446477.1.
- ATP + D-Glucose → ADP + D-Glucose 6-phosphate + H+ in the cytosol. Hexokinase (D-glucose:ATP) (EC 2.7.1.2), encoded by YP_003445726.1 or YP_003445913.1 or YP_003446580.1.
- D-Glucose 6-phosphate ⇌ D-Fructose 6-phosphate in the cytosol. Glucose-6-phosphate isomerase (EC 5.3.1.9), encoded by YP_003445327.1.
- ATP + D-Fructose 6-phosphate → ADP + D-Fructose 1,6-bisphosphate + H+ in the cytosol. Phosphofructokinase (EC 2.7.1.11), encoded by YP_003446116.1.
- Glycogen → Branching glycogen in the cytosol. 1,4-alpha-glucan branching enzyme (glycogen -> bglycogen) (EC 2.4.1.18), encoded by YP_003446277.1.
- Branching glycogen + Phosphate → D-Glucose 1-phosphate in the cytosol. Glycogen phosphorylase (EC 2.4.1.1), encoded by YP_003445306.1.
- ATP + D-Glucose 1-phosphate + H+ → ADPglucose + Diphosphate in the cytosol. Glucose-1-phosphate adenylyltransferase (EC 2.7.7.27), encoded by YP_003445317.1 or YP_003446275.1 or YP_003446276.1.
- ADPglucose → ADP + Glycogen + H+ in the cytosol. Glycogen synthase (ADPGlc) (EC 2.4.1.21), encoded by YP_003446274.1.
- Glycogen + Phosphate → D-Glucose 1-phosphate in the cytosol. Glycogen phosphorylase, encoded by YP_003445306.1 or YP_003446277.1.

Subsystem: Glycolysis / Gluconeogenesis